AGORA2 Salmonella enterica subsp enterica serovar Agona str 02 O 05: CoA synthesis
Organism: Salmonella enterica subsp enterica serovar Agona str 02 O 05
13 reactions and 12 genes.

- ATP + pantetheine <-> ADP + H+ + Pantetheine 4-phosphate in the cytosol. ATP:Pantothenate 4-Phosphotransferase (EC 2.7.1.33), encoded by 1265665.3.742_7.peg.
- ATP + H+ + Pantetheine 4-phosphate -> Dephospho-CoA + Diphosphate in the cytosol. Phosphopantetheine Adenylyltransferase (Ec 2.7.7.3), encoded by 1265665.3.4032_15.peg.
- ATP + Dephospho-CoA -> ADP + CoA + H+ in the cytosol. Dephospho Coenzyme A Kinase (EC 2.7.1.24), encoded by 1265665.3.1756_12.peg.
- 2-Dehydropantoate <-> 3-methyl-2-oxobutanoate + formaldehyde in the cytosol. 2 dehydropantoate formaldehyde lyase 3 methyl 2 oxobutanoate forming, encoded by SA02_RS27550.
- 3-methyl-2-oxobutanoate + H2O + 5,10-Methylenetetrahydrofolate -> 2-Dehydropantoate + 5,6,7,8-Tetrahydrofolate in the cytosol. 3-methyl-2-oxobutanoate hydroxymethyltransferase (EC 2.1.2.11), encoded by 1265665.3.4310.peg.
- 2-Dehydropantoate + H+ + NADPH -> NADP+ + (R)-Pantoate in the cytosol. 2-dehydropantoate 2-reductase (EC 1.1.1.169), encoded by 1265665.3.1879.peg or 1265665.3.3094.peg.
- beta-alanine + ATP + (R)-Pantoate -> AMP + H+ + (R)-Pantothenate + Diphosphate in the cytosol. pantothenate synthase (EC 6.3.2.1), encoded by 1265665.3.4309.peg.
- ATP + (R)-Pantothenate -> D-4-Phosphopantothenate + ADP + H+ in the cytosol. Pantothenate Kinase (EC 2.7.1.33), encoded by 1265665.3.742_7.peg.
- D-4-Phosphopantothenate + ATP + L-cysteine -> N-((R)-4-Phosphopantothenoyl)-L-cysteine + AMP + H+ + Diphosphate in the cytosol. Phosphopantothenate-Cysteine Ligase (EC 6.3.2.-, 6.3.2.5), encoded by SA02_RS25525.
- N-((R)-4-Phosphopantothenoyl)-L-cysteine + H+ -> CO2 + Pantetheine 4-phosphate in the cytosol. Phosphopantothenoylcysteine Decarboxylase (EC 4.1.1.36), encoded by 1265665.3.4037.peg.
- D-4-Phosphopantothenate + CTP + L-cysteine -> N-((R)-4-Phosphopantothenoyl)-L-cysteine + CMP + H+ + Diphosphate in the cytosol. (R)-4-Phosphopantothenate:L-Cysteine Ligase Ec:6.3.2.5, encoded by 1265665.3.4037.peg.
- apoprotein + CoA -> acyl carrier protein + H+ + adenosine 3,5-bismonophosphate(4-) in the cytosol. acyl-carrier protein synthase (EC 2.7.8.7), encoded by SA02_RS21345.
- acyl carrier protein + H2O -> apoprotein + H+ + Pantetheine 4-phosphate in the cytosol. [acyl-carrier-protein] phosphodiesterase (EC 3.1.4.14), encoded by SA02_RS17045.

Genes: SA02_RS27550, SA02_RS21345, SA02_RS17045, 1265665.3.1756_12.peg, 1265665.3.1879.peg, 1265665.3.3094.peg, 1265665.3.4310.peg, 1265665.3.4309.peg, 1265665.3.742_7.peg, 1265665.3.4037.peg, SA02_RS25525, 1265665.3.4032_15.peg